Carbon metabolism - Rhodoluna sp. KAS3
KEGG pathway rhok01200
Organism: Rhodoluna sp. KAS3 (Prokaryotes > Bacteria > Actinomycetota > Rhodoluna)
Genes are placed on KEGG's reference pathway by orthology. The organism may not use every step.
Only part of this genome's gene assignments is listed here.
Class: Pathway map

## Glycolysis, core module involving three-carbon compounds (module M00002, complete in this genome)
1) Glycerone phosphate <=> D-Glyceraldehyde 3-phosphate. D-Glyceraldehyde 3-phosphate <=> Glycerone phosphate (R01015, EC 5.3.1.1). Catalysed by triosephosphate isomerase (TIM): tpiA (RKAS3_05760).
2) D-Glyceraldehyde 3-phosphate <=> 3-Phospho-D-glyceroyl phosphate. D-Glyceraldehyde 3-phosphate + Orthophosphate + NAD+ <=> 3-Phospho-D-glyceroyl phosphate + NADH + H+ (R01061, EC 1.2.1.12). Catalysed by glyceraldehyde 3-phosphate dehydrogenase (phosphorylating): gapA (RKAS3_05780).
3) 3-Phospho-D-glyceroyl phosphate <=> 3-Phospho-D-glycerate. ATP + 3-Phospho-D-glycerate <=> ADP + 3-Phospho-D-glyceroyl phosphate (R01512, EC 2.7.2.3). Catalysed by phosphoglycerate kinase: pgk (RKAS3_05770).
4) 3-Phospho-D-glycerate <=> 2-Phospho-D-glycerate. 2-Phospho-D-glycerate <=> 3-Phospho-D-glycerate (R01518, EC 5.4.2.11). Catalysed by 2,3-bisphosphoglycerate-dependent phosphoglycerate mutase: gpm (RKAS3_10040).
5) 2-Phospho-D-glycerate <=> Phosphoenolpyruvate. 2-Phospho-D-glycerate <=> Phosphoenolpyruvate + H2O (R00658, EC 4.2.1.11). Catalysed by enolase 1/2/3: eno1 (RKAS3_09490).
6) Phosphoenolpyruvate => Pyruvate. ATP + Pyruvate <=> ADP + Phosphoenolpyruvate (R00200, EC 2.7.1.40). Catalysed by pyruvate kinase: RKAS3_05900.

## Pentose phosphate pathway, non-oxidative phase, fructose-6P => ribose-5P (module M00007, complete in this genome)
1) D-Fructose 6-phosphate + D-Glyceraldehyde 3-phosphate <=> D-Erythrose 4-phosphate + D-Xylulose 5-phosphate (R01067, EC 2.2.1.1). Catalysed by transketolase: RKAS3_05680.
2) D-Erythrose 4-phosphate + D-Fructose 6-phosphate <=> Sedoheptulose 7-phosphate + D-Glyceraldehyde 3-phosphate. Sedoheptulose 7-phosphate + D-Glyceraldehyde 3-phosphate <=> D-Erythrose 4-phosphate + D-Fructose 6-phosphate (R08575, EC 2.2.1.2). Catalysed by transaldolase: talA (RKAS3_05690).
3) Sedoheptulose 7-phosphate + D-Glyceraldehyde 3-phosphate <=> D-Ribose 5-phosphate + D-Xylulose 5-phosphate (R01641, EC 2.2.1.1). Catalysed by transketolase: RKAS3_05680.
4) D-Xylulose 5-phosphate <=> D-Ribulose 5-phosphate. D-Ribulose 5-phosphate <=> D-Xylulose 5-phosphate (R01529, EC 5.1.3.1). Catalysed by ribulose-phosphate 3-epimerase: rpe (RKAS3_06040).
5) D-Ribulose 5-phosphate <=> D-Ribose 5-phosphate. D-Ribose 5-phosphate <=> D-Ribulose 5-phosphate (R01056, EC 5.3.1.6). Catalysed by ribose 5-phosphate isomerase B: RKAS3_07550.

## Citrate cycle, second carbon oxidation, 2-oxoglutarate => oxaloacetate (module M00011, complete in this genome)
1) 2-Oxoglutarate + Enzyme N6-(lipoyl)lysine => [Dihydrolipoyllysine-residue succinyltransferase] S-succinyldihydrolipoyllysine. 2-Oxoglutarate + Thiamin diphosphate <=> 3-Carboxy-1-hydroxypropyl-ThPP + CO2 (R00621, EC 1.2.4.2). Catalysed by multifunctional 2-oxoglutarate metabolism enzyme: kgd (RKAS3_08920). Then: 3-Carboxy-1-hydroxypropyl-ThPP + Enzyme N6-(lipoyl)lysine <=> [Dihydrolipoyllysine-residue succinyltransferase] S-succinyldihydrolipoyllysine + Thiamin diphosphate (R03316, EC 1.2.4.2). Catalysed by multifunctional 2-oxoglutarate metabolism enzyme: kgd. Alternatively: 2-Oxoglutarate + Enzyme N6-(lipoyl)lysine <=> [Dihydrolipoyllysine-residue succinyltransferase] S-succinyldihydrolipoyllysine + CO2 (R01700, EC 1.2.4.2). Catalysed by multifunctional 2-oxoglutarate metabolism enzyme: kgd.
2) [Dihydrolipoyllysine-residue succinyltransferase] S-succinyldihydrolipoyllysine => Succinyl-CoA + Enzyme N6-(dihydrolipoyl)lysine. Succinyl-CoA + Enzyme N6-(dihydrolipoyl)lysine <=> CoA + [Dihydrolipoyllysine-residue succinyltransferase] S-succinyldihydrolipoyllysine (R02570, EC 2.3.1.61). Catalysed by multifunctional 2-oxoglutarate metabolism enzyme: kgd.
3) Enzyme N6-(dihydrolipoyl)lysine => Enzyme N6-(lipoyl)lysine. Enzyme N6-(dihydrolipoyl)lysine + NAD+ <=> Enzyme N6-(lipoyl)lysine + NADH + H+ (R07618, EC 1.8.1.4). Catalysed by dihydrolipoyl dehydrogenase: pdhD (RKAS3_06760).
4) Succinyl-CoA <=> Succinate. ATP + Succinate + CoA <=> ADP + Orthophosphate + Succinyl-CoA (R00405, EC 6.2.1.5). Catalysed by succinyl-CoA synthetase alpha subunit: sucD (RKAS3_01980); succinyl-CoA synthetase beta subunit: sucC (RKAS3_01970).
5) Succinate <=> Fumarate. Quinone + Succinate <=> Hydroquinone + Fumarate (R02164, EC 1.3.5.1). Catalysed by succinate dehydrogenase flavoprotein subunit: sdhA (RKAS3_02220); succinate dehydrogenase cytochrome b subunit: RKAS3_02240.
6) Fumarate <=> (S)-Malate. (S)-Malate <=> Fumarate + H2O (R01082, EC 4.2.1.2). Catalysed by fumarate hydratase, class II: fumC (RKAS3_09310).
7) (S)-Malate => Oxaloacetate. (S)-Malate + Quinone <=> Oxaloacetate + Hydroquinone (R00361, EC 1.1.5.4). Catalysed by malate dehydrogenase (quinone): mqo1 (RKAS3_06470).

## Cysteine biosynthesis, serine => cysteine (module M00021, complete in this genome)
1) L-Serine => O-Acetyl-L-serine. L-Serine + Acetyl-CoA <=> O-Acetyl-L-serine + CoA (R00586, EC 2.3.1.30). Catalysed by serine O-acetyltransferase: RKAS3_09150.
2) O-Acetyl-L-serine + Hydrogen sulfide => L-Cysteine. O-Acetyl-L-serine + Hydrogen sulfide <=> L-Cysteine + Acetate (R00897, EC 2.5.1.47). Catalysed by cysteine synthase: RKAS3_09140.

## Pentose phosphate pathway (Pentose phosphate cycle) (module M00004, partly present)
1) beta-D-Glucose 6-phosphate => D-Glucono-1,5-lactone 6-phosphate. beta-D-Glucose 6-phosphate + NADP+ <=> D-Glucono-1,5-lactone 6-phosphate + NADPH + H+ (R02736, EC 1.1.1.363, 1.1.1.49). Catalysed by glucose-6-phosphate 1-dehydrogenase: zwf (RKAS3_05710). Alternatively: beta-D-Glucose 6-phosphate + NAD+ <=> D-Glucono-1,5-lactone 6-phosphate + NADH + H+ (R10907, EC 1.1.1.363). Catalysed by glucose-6-phosphate 1-dehydrogenase: zwf.
2) D-Glucono-1,5-lactone 6-phosphate => 6-Phospho-D-gluconate. D-Glucono-1,5-lactone 6-phosphate + H2O <=> 6-Phospho-D-gluconate (R02035, EC 3.1.1.31). Catalysed by 6-phosphogluconolactonase: pgl (RKAS3_05730).
3) 6-Phospho-D-gluconate => D-Ribulose 5-phosphate. Reaction R01528 or R10221.
4) D-Ribulose 5-phosphate <=> D-Xylulose 5-phosphate. Reaction R01529 (rpe), as in step 4 of module M00007.
5) From the product of step 3: D-Ribulose 5-phosphate <=> D-Ribose 5-phosphate. Reaction R01056 (RKAS3_07550), as in step 5 of module M00007.
6) D-Ribose 5-phosphate + D-Xylulose 5-phosphate <=> Sedoheptulose 7-phosphate + D-Glyceraldehyde 3-phosphate. Reaction R01641 (RKAS3_05680), as in step 3 of module M00007.
7) Sedoheptulose 7-phosphate + D-Glyceraldehyde 3-phosphate <=> D-Erythrose 4-phosphate + D-Fructose 6-phosphate. Reaction R08575 (talA), as in step 2 of module M00007.
8) D-Erythrose 4-phosphate + D-Xylulose 5-phosphate <=> D-Fructose 6-phosphate + D-Glyceraldehyde 3-phosphate. Reaction R01067 (RKAS3_05680), as in step 1 of module M00007.
9) D-Fructose 6-phosphate <=> alpha-D-Glucose 6-phosphate. alpha-D-Glucose 6-phosphate <=> D-Fructose 6-phosphate (R13199, EC 5.3.1.9). Catalysed by glucose-6-phosphate isomerase: pgi (RKAS3_05700).
10) alpha-D-Glucose 6-phosphate <=> beta-D-Glucose 6-phosphate (R02739, EC 5.3.1.9). Catalysed by glucose-6-phosphate isomerase: pgi.

## Serine biosynthesis, glycerate-3P => serine (module M00020, partly present)
1) 3-Phospho-D-glycerate => 3-Phosphonooxypyruvate. 3-Phospho-D-glycerate + NAD+ <=> 3-Phosphonooxypyruvate + NADH + H+ (R01513, EC 1.1.1.95). Catalysed by D-3-phosphoglycerate dehydrogenase / 2-oxoglutarate reductase: RKAS3_03060.
2) 3-Phosphonooxypyruvate => O-Phospho-L-serine. O-Phospho-L-serine + 2-Oxoglutarate <=> 3-Phosphonooxypyruvate + L-Glutamate (R04173, EC 2.6.1.52). Catalysed by phosphoserine aminotransferase: serC (RKAS3_09790).
3) O-Phospho-L-serine => L-Serine. Reaction R00582.

## Further reactions
  Acetoacetyl-CoA <=> Acetyl-CoA. 2 Acetyl-CoA <=> CoA + Acetoacetyl-CoA (R00238, EC 2.3.1.9). Catalysed by acetyl-CoA C-acetyltransferase: yhfS (RKAS3_00540).
  Pyruvate => Oxaloacetate. ATP + Pyruvate + HCO3- <=> ADP + Orthophosphate + Oxaloacetate (R00344, EC 6.4.1.1). Catalysed by pyruvate carboxylase: RKAS3_04780.
  alpha-D-Glucose => alpha-D-Glucose 6-phosphate. Polyphosphate + alpha-D-Glucose <=> Polyphosphate + alpha-D-Glucose 6-phosphate (R02189, EC 2.7.1.63). Catalysed by polyphosphate glucokinase: RKAS3_06910.
  Glycine => L-Serine. 5,10-Methylenetetrahydrofolate + Glycine + H2O <=> Tetrahydrofolate + L-Serine (R00945, EC 2.1.2.1). Catalysed by glycine hydroxymethyltransferase: glyA1 (RKAS3_02070).
  Glycine => Ammonia. Glycine + Tetrahydrofolate + NAD+ <=> 5,10-Methylenetetrahydrofolate + Ammonia + CO2 + NADH + H+ (R01221, EC 1.4.1.27). Catalysed by dihydrolipoyl dehydrogenase: pdhD.
  Acetate => Acetyl-CoA. ATP + Acetate + CoA <=> AMP + Diphosphate + Acetyl-CoA (R00235, EC 6.2.1.1). Catalysed by acetyl-CoA synthetase: acsA (RKAS3_10540).
  10-Formyltetrahydrofolate => 5,10-Methenyltetrahydrofolate. 5,10-Methenyltetrahydrofolate + H2O <=> 10-Formyltetrahydrofolate + H+ (R01655, EC 3.5.4.9). Catalysed by methylenetetrahydrofolate dehydrogenase (NADP+) / methenyltetrahydrofolate cyclohydrolase: folD (RKAS3_02080).
  5,10-Methenyltetrahydrofolate => 5,10-Methylenetetrahydrofolate. 5,10-Methylenetetrahydrofolate + NADP+ <=> 5,10-Methenyltetrahydrofolate + NADPH (R01220, EC 1.5.1.5). Catalysed by methylenetetrahydrofolate dehydrogenase (NADP+) / methenyltetrahydrofolate cyclohydrolase: folD.
  5,10-Methylenetetrahydrofolate => 5-Methyltetrahydrofolate. 5-Methyltetrahydrofolate + NAD+ <=> 5,10-Methylenetetrahydrofolate + NADH + H+ (R07168, EC 1.5.1.54). Catalysed by methylenetetrahydrofolate reductase (NADH): metF (RKAS3_05490).
  3-Oxopropanoate => Acetyl-CoA. 3-Oxopropanoate + CoA + NAD+ <=> Acetyl-CoA + CO2 + NADH + H+ (R00705, EC 1.2.1.18, 1.2.1.27). Catalysed by malonate-semialdehyde dehydrogenase (acetylating) / methylmalonate-semialdehyde dehydrogenase: RKAS3_09090.
  3-Oxopropanoate => Acetyl-CoA. 3-Oxopropanoate + CoA + NADP+ <=> Acetyl-CoA + CO2 + NADPH + H+ (R00706, EC 1.2.1.18). Catalysed by malonate-semialdehyde dehydrogenase (acetylating) / methylmalonate-semialdehyde dehydrogenase: RKAS3_09090.
  Dihydrolipoylprotein => Lipoylprotein. Dihydrolipoylprotein + NAD+ <=> Lipoylprotein + NADH + H+ (R03815, EC 1.8.1.4). Catalysed by dihydrolipoyl dehydrogenase: pdhD.
  Oxaloacetate + Acetyl-CoA <=> Citrate. Citrate + CoA <=> Acetyl-CoA + H2O + Oxaloacetate (R00351, EC 2.3.3.1). Catalysed by citrate synthase: gltA (RKAS3_08500).
  D-Ribose 5-phosphate <=> 5-Phospho-alpha-D-ribose 1-diphosphate. ATP + D-Ribose 5-phosphate <=> AMP + 5-Phospho-alpha-D-ribose 1-diphosphate (R01049, EC 2.7.6.1). Catalysed by ribose-phosphate pyrophosphokinase: prsA (RKAS3_09570).
  Pyruvate => Acetyl-CoA. Pyruvate + CoA + NAD+ <=> Acetyl-CoA + CO2 + NADH + H+ (R00209, EC 1.2.1.104). Catalysed by pyruvate dehydrogenase E1 component: aceE (RKAS3_06970); dihydrolipoyl dehydrogenase: pdhD.
  2-Oxoglutarate => Succinyl-CoA. 2-Oxoglutarate + CoA + NAD+ <=> Succinyl-CoA + CO2 + NADH + H+ (R08549, EC 1.2.1.105). Catalysed by dihydrolipoyl dehydrogenase: pdhD; multifunctional 2-oxoglutarate metabolism enzyme: kgd.
  alpha-D-Glucose 6-phosphate <=> beta-D-Fructose 6-phosphate (R02740, EC 5.3.1.9). Catalysed by glucose-6-phosphate isomerase: pgi.
  D-Gluconic acid => 6-Phospho-D-gluconate. ATP + D-Gluconic acid <=> ADP + 6-Phospho-D-gluconate (R01737, EC 2.7.1.12). Catalysed by gluconokinase: idnK (RKAS3_10250).

## Modules complete in this genome
  Cysteine biosynthesis, serine => cysteine (M00021)
  Citrate cycle, first carbon oxidation, oxaloacetate => 2-oxoglutarate (M00010)
  Citrate cycle, second carbon oxidation, 2-oxoglutarate => oxaloacetate (M00011)
  Glycolysis, core module involving three-carbon compounds (M00002)
  PRPP biosynthesis, ribose-5P => PRPP (M00005)
  Pentose phosphate pathway, non-oxidative phase, fructose-6P => ribose-5P (M00007)
